Reactions with no subsystem in Stigmatella aurantiaca (strain DW4/3-1) (part 7 of 7)
Subsystem of Path2Models BMID000000141424, a genome-scale metabolic model of Stigmatella aurantiaca (strain DW4/3-1). It holds 930 reactions and 993 genes.

808. MNXR21372_i, EC 2.4.1.-
   H(+) + ω, mono-trans,octa-cis-decaprenyl diphosphate + a peptidoglycan dimer (mycobacteria) ⇌ 2 N-acetylglucosamine--N-acetylmuramyl-(pentapeptide) pyrophosphoryl-decaprenol  (intracellular)

809. MNXR21181_i
   4 H2O + 2 a peptidoglycan dimer (mycobacteria) ⇌ H(+) + a peptidoglycan with L,D cross-links (mycobacteria) + 4 D-alanine zwitterion + ω, mono-trans,octa-cis-decaprenyl diphosphate  (intracellular)

810. D-Ala-D-Ala dipeptidase, EC 3.4.13.22, 3.4.17.14
   H2O + D-alanyl-D-alanine ⇌ 2 D-alanine zwitterion  (intracellular)
   Genes: MetaCyc_GCZI_7149_MONOMER

811. UDP-N-acetylmuramoyl-L-alanyl-D-glutamyl-6-carboxy-L-lysyl-D-alanyl-D-alanine carboxypeptidase, EC 3.4.17.8
   D-alanine zwitterion + UDP-N-acetylmuramoyl-L-alanyl-D-glutamyl-meso-2,6-diaminoheptanedioate-D-alanine(4-) ⇌ UDP-N-acetylmuramoyl-L-alanyl-D-glutamyl-6-carboxy-L-lysyl-D-alanyl-D-alanine + H2O  (intracellular)
   Genes: MetaCyc_GCZI_3339_MONOMER or MetaCyc_GCZI_4912_MONOMER

812. MNXR35070_i, EC 3.4.17.14
   D-alanine zwitterion + UDP-N-acetylmuramoyl-L-alanyl-γ-D-glutamyl-L-lysyl-D-alanine ⇌ UDP-N-acetylmuramoyl-L-alanyl-gamma-D-glutamyl-L-lysyl-D-alanyl-D-alanine(3-) + H2O  (intracellular)
   Genes: MetaCyc_GCZI_3339_MONOMER or MetaCyc_GCZI_4912_MONOMER

813. MNXR26369_i, EC 6.3.2.10
   H(+) + UDP-N-acetylmuramoyl-L-alanyl-gamma-D-glutamyl-L-lysyl-D-alanyl-D-alanine(3-) + ADP + phosphate ⇌ ATP + D-alanyl-D-alanine + UDP-N-acetylmuramoyl-L-alanyl-D-gamma-glutamyl-L-lysine(3-)  (intracellular)
   Genes: MetaCyc_GCZI_6266_MONOMER

814. MNXR63920_i, EC 2.4.1.129
   H(+) + a peptidoglycan dimer (meso-diaminopimelate containing) + Undecaprenyl diphosphate ⇌ 2 N-acetylmuramoyl-L-alanyl-D-glutamyl-meso-2,6-diaminopimelyl-D-alanyl-D-alanine-diphosphoundecaprenyl-N-acetylglucosamine  (intracellular)
   Genes: MetaCyc_GCZI_6742_MONOMER

815. MNXR61525_i, EC 2.4.1.129
   undecaprenyldiphosphonato-N-acetyl-(N-acetylglucosaminyl)muramoyl-L-alanyl-gamma-D-glutamyl-L-lysyl-D-alanyl-D-alanine + peptidoglycan ⇌ peptidoglycan + Undecaprenyl diphosphate  (intracellular)

816. MNXR56026_i, EC 6.3.2.-
   H(+) + UDP-N-acetylmuramoyl-L-alanyl-D-gamma-glutamyl-meso-2,6-diaminoheptanedioate(4-) + ADP + phosphate ⇌ ATP + UDP-N-acetyl-alpha-D-muramate + L-Ala-D-Glu-meso-A2pm  (intracellular)
   Genes: MetaCyc_GCZI_2678_MONOMER

817. MNXR24194_i, EC 5.99.1.-
   a DNA segment ⇌ a DNA segment in reverse orientation  (intracellular)
   Genes: MetaCyc_GCZI_2243_MONOMER or MetaCyc_GCZI_2410_MONOMER

818. RXN-13729
   phytosphingosine 1-phosphate ⇌ 2-hydroxyhexadecanal: C16H32O2 + phosphoethanolamine  (intracellular)
   Genes: MetaCyc_GCZI_2136_MONOMER or MetaCyc_GCZI_3081_MONOMER

819. MNXR61951_i, EC 2.4.1.-
   H(+) + dTDP + alpha-D-FucNAc4-(1->4)-beta-D-ManNAcA-(1->4)-D-GlcNAc-undecaprenyl diphosphate ⇌ beta-D-ManNAcA-(1->4)-alpha-D-GlcNAc-1-diphospho-ditrans,octacis-undecaprenol + dTDP-4-acetamido-4,6-dideoxy-D-galactose  (intracellular)

820. MNXR19561_i, EC 2.7.10.1, 2.7.10.2
   H(+) + ADP + a protein-L-tyrosine phosphate ⇌ ATP + a [protein]-L-tyrosine  (intracellular)
   Genes: MetaCyc_GCZI_2147_MONOMER or MetaCyc_GCZI_2695_MONOMER

821. MNXR20666_i, EC 3.1.3.48
   H2O + a protein-L-tyrosine phosphate ⇌ a [protein]-L-tyrosine + phosphate  (intracellular)
   Genes: MetaCyc_GCZI_1044_MONOMER

822. MNXR37344_i, EC 3.1.3.25
   H2O + myo-inositol monophosphate ⇌ myo-inositol + phosphate  (intracellular)
   Genes: MetaCyc_GCZI_2680_MONOMER

823. MNXR58022_i, EC 3.1.3.25
   H2O + 1D-myo-inositol 6-phosphate(2-) ⇌ myo-inositol + phosphate  (intracellular)

824. MNXR62244_i, EC 3.1.3.25
   myo-inositol + phosphate ⇌ 1D-myo-inositol (5)-monophosphate + H2O  (intracellular)

825. MNXR63326_i
   H2O + 1D-myo-inositol (2) monophosphate ⇌ myo-inositol + phosphate  (intracellular)

826. MNXR32942_i, EC 5.3.1.5
   aldehydo-D-xylose ⇌ D-xylulose  (intracellular)
   Genes: MetaCyc_GCZI_2372_MONOMER

827. MNXR5372_i, EC 2.7.1.17
   H(+) + D-xylulose 5-phosphate(2-) + ADP ⇌ ATP + D-xylulose  (intracellular)
   Genes: MetaCyc_GCZI_3080_MONOMER or MetaCyc_GCZI_2056_MONOMER

828. MNXR61929_i, EC 4.1.99.3
   cyclobutadipyrimidine ⇌ DNA-Adjacent-Pyrimidines  (intracellular)
   Genes: MetaCyc_GCZI_2208_MONOMER

829. MNXR56429_i, EC 3.1.3.3
   H(+) + serine zwitterion + phosphate ⇌ H(+) + O-phosphonatooxyserine(2-) + H2O  (intracellular)
   Genes: MetaCyc_GCZI_166_MONOMER or MetaCyc_GCZI_1947_MONOMER

830. MNXR62122_i, EC 2.7.1.16
   H(+) + L-xylulose 5-phosphate(2-) + ADP ⇌ L(or D)-ribulose + ATP  (intracellular)
   Genes: MetaCyc_GCZI_1921_MONOMER

831. MNXR5448_i, EC 2.7.1.16
   H(+) + ADP + L-ribulose 5-phosphate(2-) ⇌ ATP + L-ribulose  (intracellular)

832. MNXR5440_i, EC 5.3.1.4
   L-ribulose ⇌ L-arabinopyranose  (intracellular)
   Genes: MetaCyc_GCZI_1920_MONOMER

833. MNXR23644_i
   phosphate + 2-epi-5-epi-valiolone ⇌ sedoheptulose 7-phosphate(2-)  (intracellular)
   Genes: MetaCyc_GCZI_1386_MONOMER

834. MNXR24190_i, EC 6.5.1.-
   a 3' half-tRNA molecule with a hydroxyl on its 5' end ⇌ a ligated tRNA  (intracellular)
   Genes: MetaCyc_GCZI_1244_MONOMER

835. RXN-13908
   10-formyltetrahydrofolate-4a-carbinolamine: C20H21N7O8 ⇌ q-10-formyldihydrofolate: C20H19N7O7 + H2O  (intracellular)
   Genes: MetaCyc_GCZI_1131_MONOMER

836. MNXR24206_i, EC 2.7.7.-
   an insertion sequence element IS30 ⇌ an insertion sequence IS30 with integrated transposon  (intracellular)
   Genes: MetaCyc_GCZI_336_MONOMER or MetaCyc_GCZI_601_MONOMER or MetaCyc_GCZI_611_MONOMER or MetaCyc_GCZI_884_MONOMER or MetaCyc_GCZI_1506_MONOMER or MetaCyc_GCZI_1988_MONOMER or MetaCyc_GCZI_2043_MONOMER or MetaCyc_GCZI_2406_MONOMER or MetaCyc_GCZI_2416_MONOMER or MetaCyc_GCZI_2417_MONOMER or MetaCyc_GCZI_2421_MONOMER or MetaCyc_GCZI_2436_MONOMER or MetaCyc_GCZI_2473_MONOMER or MetaCyc_GCZI_2478_MONOMER or MetaCyc_GCZI_2659_MONOMER or MetaCyc_GCZI_2865_MONOMER or MetaCyc_GCZI_3619_MONOMER or MetaCyc_GCZI_4231_MONOMER or MetaCyc_GCZI_4252_MONOMER or MetaCyc_GCZI_4918_MONOMER or MetaCyc_GCZI_4920_MONOMER or MetaCyc_GCZI_4968_MONOMER or MetaCyc_GCZI_4969_MONOMER or MetaCyc_GCZI_4974_MONOMER or MetaCyc_GCZI_5098_MONOMER or MetaCyc_GCZI_5226_MONOMER or MetaCyc_GCZI_5230_MONOMER or MetaCyc_GCZI_5501_MONOMER or MetaCyc_GCZI_5513_MONOMER or MetaCyc_GCZI_5644_MONOMER or MetaCyc_GCZI_5645_MONOMER or MetaCyc_GCZI_5704_MONOMER or MetaCyc_GCZI_5963_MONOMER or MetaCyc_GCZI_5964_MONOMER or MetaCyc_GCZI_5965_MONOMER or MetaCyc_GCZI_5976_MONOMER or MetaCyc_GCZI_5980_MONOMER or MetaCyc_GCZI_5987_MONOMER or MetaCyc_GCZI_5996_MONOMER or MetaCyc_GCZI_6005_MONOMER or MetaCyc_GCZI_6119_MONOMER or MetaCyc_GCZI_6510_MONOMER or MetaCyc_GCZI_6519_MONOMER or MetaCyc_GCZI_6844_MONOMER or MetaCyc_GCZI_6851_MONOMER or MetaCyc_GCZI_7365_MONOMER or MetaCyc_GCZI_7382_MONOMER or MetaCyc_GCZI_7444_MONOMER or MetaCyc_GCZI_7469_MONOMER or MetaCyc_GCZI_7685_MONOMER or MetaCyc_GCZI_7832_MONOMER or MetaCyc_GCZI_7833_MONOMER or MetaCyc_GCZI_8108_MONOMER or MetaCyc_GCZI_8206_MONOMER or MetaCyc_GCZI_8293_MONOMER or MetaCyc_GCZI_8330_MONOMER

837. MNXR22036_i, EC 4.2.2.25
   beta-D-4-deoxy-Delta(4)-GlcpA-(1->4)-beta-D-Glcp-(1->4)-alpha-L-Rhap-(1->3)-beta-D-Glcp ⇌ gellan  (intracellular)
   Genes: MetaCyc_GCZI_8250_MONOMER

838. beta-Lactamhydrolase, EC 3.5.2.6
   beta-lactam + H2O ⇌ a substituted β-amino acid  (intracellular)
   Genes: MetaCyc_GCZI_277_MONOMER or MetaCyc_GCZI_442_MONOMER or MetaCyc_GCZI_2677_MONOMER or MetaCyc_GCZI_2894_MONOMER or MetaCyc_GCZI_3153_MONOMER or MetaCyc_GCZI_3176_MONOMER or MetaCyc_GCZI_3862_MONOMER or MetaCyc_GCZI_4137_MONOMER or MetaCyc_GCZI_4393_MONOMER or MetaCyc_GCZI_7491_MONOMER or MetaCyc_GCZI_7621_MONOMER or MetaCyc_GCZI_7629_MONOMER or MetaCyc_GCZI_7640_MONOMER or MetaCyc_GCZI_7764_MONOMER or MetaCyc_GCZI_8218_MONOMER

839. MNXR61714_i, EC 3.2.1.55
   H2O + a (1->5)-α-L-arabinan oligosaccharide ⇌ beta-L-arabinofuranose  (intracellular)
   Genes: MetaCyc_GCZI_381_MONOMER or MetaCyc_GCZI_1358_MONOMER or MetaCyc_GCZI_3988_MONOMER or MetaCyc_GCZI_4230_MONOMER or MetaCyc_GCZI_5741_MONOMER or MetaCyc_GCZI_6133_MONOMER or MetaCyc_GCZI_6134_MONOMER or MetaCyc_GCZI_690_MONOMER

840. MNXR23223_i, EC 1.3.-.-
   2 H(+) + 24-methyldesmosterol ⇌ 24-epi-campesterol  (intracellular)

841. MNXR24096_i, EC 1.14.13.105
   H(+) + 3-isopropenyl-6-oxoheptanoate ⇌ 7-hydroxy-4-isopropenyl-7-methyloxepan-2-one  (intracellular)

842. MNXR63184_i
   2-acylglycerol ⇌ a monoacylglycerol  (intracellular)

843. MNXR56106_i
   H(+) + picolinate + H2O ⇌ 2-aminomuconic 6-semialdehyde  (intracellular)

844. MNXR19964_i, EC 3.5.1.98
   N(6)-acetyl-L-lysine zwitterion + a deacetylated histone ⇌ an acetylated histone  (intracellular)
   Genes: MetaCyc_GCZI_6566_MONOMER or MetaCyc_GCZI_7787_MONOMER

845. MNXR62583_i, EC 1.3.8.-
   H(+) + FADH2 + 2,5-dichloro-p-quinone ⇌ H(+) + 2,5-dichloro-p-quinol + FAD  (intracellular)

846. MNXR63002_i
   2-Hydroxy-2,4-pentadienoate ⇌ (3Z)-2-oxopent-3-enoate  (intracellular)

847. MNXR22398_i
   2,3-diketogulonate ⇌ 2-carboxy-L-xylonolactone  (intracellular)

848. MNXR22399_i
   H2O + 2-carboxy-L-xylonolactone ⇌ H(+) + 2-carboxy-L-threo-pentonate  (intracellular)

849. MNXR22400_i
   cyclic- 3,4-O-oxalyl-L-threonate ⇌ cyclic-2,3-O-oxalyl-L-threonate  (intracellular)

850. MNXR61833_i, EC 4.2.2.3
   alginate ⇌ oligosaccharides with 4-deoxy-α-L-erythro-hex-4-enopyranuronosyl end  (intracellular)
   Genes: MetaCyc_GCZI_7643_MONOMER

851. MNXR37580_i, EC 3.2.1.-
   H2O + chitin ⇌ N,N'-diacetylchitobiose  (intracellular)
   Genes: MetaCyc_GCZI_1063_MONOMER or MetaCyc_GCZI_6235_MONOMER or MetaCyc_GCZI_7642_MONOMER

852. MNXR62643_i, EC 3.2.1.14
   H2O + chitodextrin ⇌ N,N'-diacetylchitobiose  (intracellular)
   Genes: MetaCyc_GCZI_1063_MONOMER or MetaCyc_GCZI_6235_MONOMER or MetaCyc_GCZI_7642_MONOMER or MetaCyc_GCZI_4003_MONOMER or MetaCyc_GCZI_4768_MONOMER or MetaCyc_GCZI_5317_MONOMER or MetaCyc_GCZI_5318_MONOMER or MetaCyc_GCZI_5900_MONOMER

853. MNXR62645_i, EC 3.2.1.52
   H2O + beta-D-GlcpNAc-(1->4)-beta-D-GlcpNAc-(1->4)-beta-D-GlcpNAc ⇌ N-acetyl-D-glucosamine + N,N'-diacetylchitobiose  (intracellular)
   Genes: MetaCyc_GCZI_5314_MONOMER

854. MNXR10991_i, EC 3.5.2.2
   H(+) + N-carbamoylglycine ⇌ hydantoin + H2O  (intracellular)
   Genes: MetaCyc_GCZI_8042_MONOMER

855. MNXR4586_i, EC 2.7.1.16, 2.7.1.47
   H(+) + D-ribulose 5-phosphate(2-) + ADP ⇌ ATP + D-ribulose  (intracellular)

856. MNXR22021_i, EC 3.1.1.1
   H2O + salicyl-6-hydroxy-2-cyclohexene-on-oyl ⇌ H(+) + salicyl alcohol + 6-hydroxy-2-cyclohexen-one-carboxylate  (intracellular)
   Genes: MetaCyc_GCZI_1789_MONOMER or MetaCyc_GCZI_7323_MONOMER or MetaCyc_GCZI_7324_MONOMER

857. MNXR22022_i, EC 3.1.1.1
   H2O + benzyl-6-hydroxy-2-cyclohexene-on-oyl ⇌ H(+) + benzyl alcohol + 6-hydroxy-2-cyclohexen-one-carboxylate  (intracellular)
   Genes: MetaCyc_GCZI_1789_MONOMER or MetaCyc_GCZI_7323_MONOMER or MetaCyc_GCZI_7324_MONOMER

858. benzoyl-CoA:benzyl alcohol O-benzoyltransferase, EC 2.3.1.196
   CoA + benzyl benzoate ⇌ benzoyl-CoA + benzyl alcohol  (intracellular)

859. MNXR9766_i, EC 3.1.2.23
   H2O + benzoyl-CoA ⇌ H(+) + CoA + benzoate  (intracellular)

860. MNXR21353_i
   H2O + benzyl benzoate ⇌ H(+) + benzoate + benzyl alcohol  (intracellular)

861. MNXR49336_i, EC 5.2.1.8
   peptidylproline (ω = 180) ⇌ peptidylproline (ω = 0)  (intracellular)
   Genes: MetaCyc_GCZI_5468_MONOMER or MetaCyc_GCZI_6991_MONOMER or MetaCyc_GCZI_634_MONOMER or MetaCyc_GCZI_649_MONOMER or MetaCyc_GCZI_1005_MONOMER or MetaCyc_GCZI_1790_MONOMER or MetaCyc_GCZI_1911_MONOMER or MetaCyc_GCZI_2965_MONOMER or MetaCyc_GCZI_3378_MONOMER or MetaCyc_GCZI_4122_MONOMER or MetaCyc_GCZI_4307_MONOMER or MetaCyc_GCZI_4308_MONOMER or MetaCyc_GCZI_7908_MONOMER

862. Adenosine 3',5'-bisphosphate 3'-phosphohydrolase, EC 3.1.3.7
   H2O + adenosine 3',5'-bisphosphate ⇌ AMP + phosphate  (intracellular)
   Genes: MetaCyc_GCZI_7898_MONOMER

863. MNXR61727_i, EC 3.2.1.8
   H2O + a (1→4)-β-D-xylan ⇌ xylotetraose  (intracellular)
   Genes: MetaCyc_GCZI_609_MONOMER or MetaCyc_GCZI_7015_MONOMER or MetaCyc_GCZI_7660_MONOMER

864. MNXR61705_i, EC 3.2.1.37
   H2O + xylotetraose ⇌ beta-D-xylose  (intracellular)
   Genes: MetaCyc_GCZI_4422_MONOMER

865. MNXR61838_i, EC 5.99.1.3
   ATP + double-stranded DNA ⇌ a negatively supercoiled DNA + ADP + phosphate  (intracellular)
   Genes: MetaCyc_GCZI_3150_MONOMER or MetaCyc_GCZI_3151_MONOMER or MetaCyc_GCZI_5108_MONOMER or MetaCyc_GCZI_294_MONOMER or MetaCyc_GCZI_7488_MONOMER

866. MNXR20040_i, EC 5.99.1.2
   a negatively supercoiled DNA ⇌ a relaxed DNA  (intracellular)
   Genes: MetaCyc_GCZI_5108_MONOMER or MetaCyc_GCZI_7835_MONOMER

867. MNXR49662_i, EC 3.2.1.4
   cellodextrin ⇌ cellulose + H2O  (intracellular)
   Genes: MetaCyc_GCZI_142_MONOMER or MetaCyc_GCZI_691_MONOMER or MetaCyc_GCZI_1119_MONOMER or MetaCyc_GCZI_1449_MONOMER or MetaCyc_GCZI_1534_MONOMER or MetaCyc_GCZI_1723_MONOMER or MetaCyc_GCZI_2211_MONOMER or MetaCyc_GCZI_3107_MONOMER or MetaCyc_GCZI_3178_MONOMER or MetaCyc_GCZI_3861_MONOMER or MetaCyc_GCZI_3866_MONOMER or MetaCyc_GCZI_3986_MONOMER or MetaCyc_GCZI_4376_MONOMER or MetaCyc_GCZI_4421_MONOMER or MetaCyc_GCZI_6084_MONOMER or MetaCyc_GCZI_6132_MONOMER or MetaCyc_GCZI_6683_MONOMER or MetaCyc_GCZI_6728_MONOMER or MetaCyc_GCZI_6812_MONOMER or MetaCyc_GCZI_7274_MONOMER or MetaCyc_GCZI_7281_MONOMER or MetaCyc_GCZI_7334_MONOMER or MetaCyc_GCZI_7631_MONOMER or MetaCyc_GCZI_6014_MONOMER or MetaCyc_GCZI_7318_MONOMER

868. RXN-14006
   S-methyl-5-thio-D-ribulose 1-phosphate(2-) ⇌ 1-methylthio-xylulose 5-phosphate: C6H11O7PS  (intracellular)

869. MNXR62032_i, EC 5.1.99.1
   (S)-methylmalonyl-CoA ⇌ (R)-methylmalonyl-CoA  (intracellular)

870. MNXR56795_i, EC 4.2.1.44
   H(+) + 3D-3,5/4-trihydroxycyclohexane-1,2-dione + H2O ⇌ 2D-2,3,5/4,6-pentahydroxycyclohexanone  (intracellular)
   Genes: MetaCyc_GCZI_6931_MONOMER

871. MNXR21945_i
   H2O + (9Z,15Z)-12,13-epoxy-octadeca-9,15-dienoate ⇌ (9Z,15Z)-12,13-dihydroxyoctadeca-9,15-dienoate  (intracellular)
   Genes: MetaCyc_GCZI_6963_MONOMER

872. MNXR21943_i
   H2O + (9Z,12Z)-15,16-epoxyoctadeca-9,12-dienoate ⇌ (9Z,12Z)-15,16-dihydroxyoctadeca-9,12-dienoate  (intracellular)
   Genes: MetaCyc_GCZI_6963_MONOMER

873. MNXR21944_i
   (12Z,15Z)-9,10-epoxyoctadeca-12,15-dienoate + H2O ⇌ (12Z,15Z)-9,10-dihydroxyoctadeca-12,15-dienoate  (intracellular)
   Genes: MetaCyc_GCZI_6963_MONOMER

874. MNXR20822_i, EC 2.3.1.-
   a (R)-3-hydroxycerotoyl-[acp] ⇌ a trans-hexacos-2-enoyl-[acp] + H2O  (intracellular)

875. MNXR23441_i
   6 H(+) + 5-hydroxy-6-methylpyridine-3,4-dicarboxylate ⇌ 5-formyl-3-hydroxy-2-methylpyidine-4-carboxylate + H2O  (intracellular)

876. MNXR23442_i
   H(+) + 4-pyridoxate ⇌ 5-formyl-3-hydroxy-2-methylpyidine-4-carboxylate  (intracellular)

877. MNXR24544_i, EC 2.3.1.-
   a (R)-3-hydroxylignoceroyl-[acp] ⇌ a trans-tetracos-2-enoyl-[acp] + H2O  (intracellular)

878. MNXR24494_i, EC 2.3.1.-
   a (R)-3-hydroxyarachidoyl-[acp] ⇌ a trans-eicos-2-enoyl-[acp] + H2O  (intracellular)

879. MNXR20037_i, EC 5.3.3.14
   a cis-Δ3-decenoyl-[acp] ⇌ a trans-Δ2-decenoyl-[acp]  (intracellular)

880. MNXR24138_i, EC 4.2.99.18
   a DNA containing a apyrimidinic site ⇌ a damaged DNA pyrimidine  (intracellular)
   Genes: MetaCyc_GCZI_2959_MONOMER or MetaCyc_GCZI_4899_MONOMER or MetaCyc_GCZI_6601_MONOMER

881. MNXR20028_i, EC 4.2.99.18
   a 3'-terminal unsaturated sugar + a 5'-phosphopolynucleotide ⇌ a DNA containing abasic site  (intracellular)
   Genes: MetaCyc_GCZI_2959_MONOMER or MetaCyc_GCZI_4899_MONOMER or MetaCyc_GCZI_6601_MONOMER

882. MNXR62102_i, EC 2.5.1.17
   ATP + cob(I)yrinate a,c-diamide ⇌ adenosylcob(III)yrinate a,c-diamide + triphosphate(4-)  (intracellular)
   Genes: MetaCyc_GCZI_6607_MONOMER

883. MNXR62083_i, EC 2.4.2.2
   H(+) + pyrimidine nucleoside + phosphate ⇌ alpha-D-ribose 1-phosphate(2-) + pyrimidine nucleobase  (intracellular)
   Genes: MetaCyc_GCZI_6371_MONOMER

884. MNXR37237_i, EC 2.4.2.1
   purine ribonucleoside + phosphate ⇌ alpha-D-ribose 1-phosphate(2-) + purine nucleobase  (intracellular)
   Genes: MetaCyc_GCZI_5198_MONOMER or MetaCyc_GCZI_6369_MONOMER

885. RXN-14029
   a purine 2'-deoxyribonucleoside: + phosphate ⇌ purine nucleobase + 2-deoxy-alpha-D-ribose 1-phosphate(2-)  (intracellular)
   Genes: MetaCyc_GCZI_5198_MONOMER or MetaCyc_GCZI_6369_MONOMER

886. MNXR37677_i, EC 2.4.2.1
   purine ribonucleoside + arsenate(2-) ⇌ ribose-1-arsenate + purine nucleobase  (intracellular)
   Genes: MetaCyc_GCZI_5198_MONOMER or MetaCyc_GCZI_6369_MONOMER

887. MNXR38070_i, EC 3.1.6.2
   H2O + 3-β-hydroxyandrost-5-en-17-one 3-sulfate ⇌ 3 H(+) + dehydroepiandrosterone + sulfate  (intracellular)
   Genes: MetaCyc_GCZI_6512_MONOMER

888. Choline sulfate sulfohydrolase, EC 3.1.6.6
   H(+) + sulfate + choline ⇌ choline sulfate + H2O  (intracellular)
   Genes: MetaCyc_GCZI_1436_MONOMER

889. aryl-sulfate sulfohydrolase, EC 3.1.6.1
   H(+) + phenol + sulfate ⇌ aryl sulfate + H2O  (intracellular)
   Genes: MetaCyc_GCZI_3483_MONOMER or MetaCyc_GCZI_4766_MONOMER or MetaCyc_GCZI_4767_MONOMER or MetaCyc_GCZI_6512_MONOMER

890. MNXR36219_i, EC 2.7.1.145
   2'-deoxynucleoside 5'-phosphate (0) + ADP ⇌ ATP + deoxyribonucleoside  (intracellular)
   Genes: MetaCyc_GCZI_3325_MONOMER or MetaCyc_GCZI_3770_MONOMER or MetaCyc_GCZI_6208_MONOMER

891. MNXR63871_i
   ADP + single-stranded DNA + phosphate ⇌ a supercoiled duplex DNA + ATP  (intracellular)
   Genes: MetaCyc_GCZI_1698_MONOMER or MetaCyc_GCZI_2289_MONOMER or MetaCyc_GCZI_2653_MONOMER or MetaCyc_GCZI_2718_MONOMER or MetaCyc_GCZI_3943_MONOMER or MetaCyc_GCZI_5303_MONOMER or MetaCyc_GCZI_5851_MONOMER or MetaCyc_GCZI_6128_MONOMER

892. MNXR63919_i
   3-trans,5-cis-tetradecadienoyl-CoA ⇌ 2-trans,5-cis-tetradecadienoyl-CoA  (intracellular)

893. MNXR24269_i
   H2O + 2-trans,5-cis-tetradecadienoyl-CoA ⇌ 3-hydroxy-5-cis-tetradecenoyl-CoA  (intracellular)
   Genes: MetaCyc_GCZI_626_MONOMER or MetaCyc_GCZI_2369_MONOMER or MetaCyc_GCZI_3464_MONOMER or MetaCyc_GCZI_4320_MONOMER or MetaCyc_GCZI_6944_MONOMER

894. MNXR62242_i, EC 3.1.3.62
   H2O + 1D-myo-inositol hexakisphosphate ⇌ phosphate + D-myo-inositol (1,2,3,4,5)-pentakisphosphate  (intracellular)
   Genes: MetaCyc_GCZI_6034_MONOMER

895. MNXR61689_i, EC 3.2.1.14
   H2O + chitin ⇌ chitodextrin  (intracellular)
   Genes: MetaCyc_GCZI_1063_MONOMER or MetaCyc_GCZI_6235_MONOMER or MetaCyc_GCZI_7642_MONOMER or MetaCyc_GCZI_4003_MONOMER or MetaCyc_GCZI_4768_MONOMER or MetaCyc_GCZI_5317_MONOMER or MetaCyc_GCZI_5318_MONOMER or MetaCyc_GCZI_5900_MONOMER

896. MNXR62644_i, EC 3.2.1.14
   H2O + chitodextrin ⇌ beta-D-GlcpNAc-(1->4)-beta-D-GlcpNAc-(1->4)-beta-D-GlcpNAc  (intracellular)
   Genes: MetaCyc_GCZI_1063_MONOMER or MetaCyc_GCZI_6235_MONOMER or MetaCyc_GCZI_7642_MONOMER or MetaCyc_GCZI_4003_MONOMER or MetaCyc_GCZI_4768_MONOMER or MetaCyc_GCZI_5317_MONOMER or MetaCyc_GCZI_5318_MONOMER or MetaCyc_GCZI_5900_MONOMER

897. MNXR48354_i, EC 5.4.99.12
   a tRNA pseudouridine38-40 ⇌ a tRNA uridine38-40  (intracellular)
   Genes: MetaCyc_GCZI_4431_MONOMER or MetaCyc_GCZI_5945_MONOMER or MetaCyc_GCZI_6191_MONOMER or MetaCyc_GCZI_6886_MONOMER or MetaCyc_GCZI_5878_MONOMER

898. MNXR62606_i, EC 3.1.1.29
   H2O + Asn-tRNA(Asn) ⇌ 2 H(+) + L-asparagine zwitterion + tRNA(Asn)  (intracellular)
   Genes: MetaCyc_GCZI_5847_MONOMER

899. MNXR61873_i, EC 3.1.1.29
   H2O + N-substituted aminoacyl-tRNA ⇌ an N-substituted amino acid + polynucleotide  (intracellular)
   Genes: MetaCyc_GCZI_5847_MONOMER

900. L-Leucyl-tRNA:protein leucyltransferase, EC 2.3.2.6
   Leu-tRNA(Leu) + protein polypeptide chain ⇌ L-leucyl-protein + polynucleotide  (intracellular)
   Genes: MetaCyc_GCZI_1936_MONOMER

901. MNXR63853_i
   polynucleotide ⇌ tRNA containing 5,6-dihydrouridine  (intracellular)
   Genes: MetaCyc_GCZI_1527_MONOMER or MetaCyc_GCZI_6864_MONOMER

902. MNXR24216_i, EC 3.2.2.20
   3-methyladenine + a DNA containing a purinic site ⇌ a DNA with alkylated adenine + H2O  (intracellular)
   Genes: MetaCyc_GCZI_5802_MONOMER

903. RXN-14026
   CMP + H2O ⇌ cytidine + phosphate  (intracellular)
   Genes: MetaCyc_GCZI_3076_MONOMER or MetaCyc_GCZI_3396_MONOMER or MetaCyc_GCZI_3936_MONOMER or MetaCyc_GCZI_6064_MONOMER or MetaCyc_GCZI_8023_MONOMER

904. MNXR19655_i, EC 3.1.22.4
   DNA combined with exogenous DNA to form a recombinational junction ⇌ resolution of recombinational junction formation of two intact strands  (intracellular)
   Genes: MetaCyc_GCZI_6494_MONOMER or MetaCyc_GCZI_5781_MONOMER

905. MNXR20312_i
   a protein with oxidized disulfide bonds ⇌ a protein with reduced sulfide groups  (intracellular)
   Genes: MetaCyc_GCZI_378_MONOMER or MetaCyc_GCZI_549_MONOMER or MetaCyc_GCZI_1396_MONOMER or MetaCyc_GCZI_5169_MONOMER or MetaCyc_GCZI_5734_MONOMER

906. MNXR58824_i, EC 2.7.1.167
   H(+) + D-glycero-beta-D-manno-heptose 1,7-bisphosphate + ADP ⇌ D-glycero-D-manno-heptose 7-phosphate + ATP  (intracellular)
   Genes: MetaCyc_GCZI_5560_MONOMER

907. (2S)-2-Methylacyl-CoA 2-epimerase, EC 5.1.99.4
   (2R)-2-methylacyl-CoA ⇌ (2S)-2-methylacyl-CoA  (intracellular)
   Genes: MetaCyc_GCZI_5147_MONOMER

908. MNXR62415_i, EC 3.2.1.52
   H2O + an N-acetyl-D-galactosalaminyl-[glycoprotein] ⇌ Polysaccharide + N-acetyl-beta-D-galactosamine  (intracellular)
   Genes: MetaCyc_GCZI_5314_MONOMER

909. MNXR49853_i, EC 3.4.-.-
   H2O + peptidoglycan D-alanyl-DAP crosslink ⇌ peptidoglycan tetrapeptide, glycan chain 1 + peptidoglycan tetrapeptide, glycan chain 2  (intracellular)
   Genes: MetaCyc_GCZI_4912_MONOMER

910. MNXR2316_i, EC 6.3.3.2
   (6R)-5,10-methenyltetrahydrofolate + ADP + phosphate ⇌ (6S)-5-formyltetrahydrofolate(2-) + ATP  (intracellular)
   Genes: MetaCyc_GCZI_5130_MONOMER

911. MNXR19648_i, EC 3.1.21.2
   an AP(apurinic or apyrimidinic) site created by glycosylic bond cleavage ⇌ AP site removed from DNA  (intracellular)
   Genes: MetaCyc_GCZI_5125_MONOMER

912. MNXR63918_i, EC 3.1.2.-
   H2O + 3-trans,5-cis-tetradecadienoyl-CoA ⇌ H(+) + CoA + 3-trans,5-cis-tetradecadienoate  (intracellular)
   Genes: MetaCyc_GCZI_4533_MONOMER

913. MNXR20621_i, EC 1.11.1.7
   2 H2O + 2 a phenoxyl radical of a phenolic donor ⇌ a phenolic donor + hydrogen peroxide  (intracellular)
   Genes: MetaCyc_GCZI_4463_MONOMER

914. MNXR21219_i, EC 1.11.2.-
   H2O + phenoxy radical VI ⇌ phenoxy radical VIII + hydrogen peroxide  (intracellular)
   Genes: MetaCyc_GCZI_4463_MONOMER

915. MNXR21218_i, EC 1.11.2.-
   H2O + phenoxy radical VI ⇌ 2 H(+) + phenoxy radical VII + hydrogen peroxide  (intracellular)
   Genes: MetaCyc_GCZI_4463_MONOMER

916. MNXR19906_i, EC 3.4.21.88
   cleaved repressor LexA ⇌ repressor LexA  (intracellular)
   Genes: MetaCyc_GCZI_4802_MONOMER

917. RXN-14091
   2',3'-cyclic UMP + H2O ⇌ 3'-UMP + H(+)  (intracellular)
   Genes: MetaCyc_GCZI_4167_MONOMER

918. RXN-14064
   2',3'-cyclic GMP + H2O ⇌ 3'-GMP + H(+)  (intracellular)
   Genes: MetaCyc_GCZI_4167_MONOMER

919. Nucleoside-2',3'-cyclic-phosphate 3'-nucleotidohydrolase, EC 3.1.4.16
   H2O + a nucleoside 2',3'-cyclic phosphate ⇌ H(+) + nucleoside 3'-phosphate  (intracellular)
   Genes: MetaCyc_GCZI_4167_MONOMER

920. BIOMASS_REACTION
   glycine + L-tyrosine zwitterion + L-aspartate(1-) + L-lysinium(1+) + L-threonine zwitterion + L-isoleucine zwitterion + L-leucine zwitterion + L-valine zwitterion + L-argininium(1+) + L-asparagine zwitterion + glutamate(1-) + L-glutamine zwitterion + L-proline + L-histidine zwitterion + L-alanine zwitterion + L-serine + L-cysteine zwitterion + L-methionine zwitterion + L-phenylalanine + L-tryptophan zwitterion + AMP + GMP(3-) + CMP + UMP(2-) + dAMP + dGMP(2-) + dCMP(2-) + dTMP + glycogen + ATP → ADP + phosphate + biomass  (biomass)

921. MNXR19827_i, EC 3.4.11.-, 3.4.11.2, 3.4.21.-
   polypeptide ⇌ 2 polypeptide  (intracellular)
   Genes: MetaCyc_GCZI_2772_MONOMER

922. MNXR36968_i, EC 4.2.2.10
   an oligosaccharide with 4-deoxy-6-O-methyl-α-D-galact-4-enuronate end + a pectin ⇌ a pectin  (intracellular)
   Genes: MetaCyc_GCZI_989_MONOMER

923. ATP:protein phosphotransferase, EC 2.7.1.13, 2.7.11.1, 2.7.11.10, 2.7.11.11, 2.7.11.12, 2.7.11.13, 2.7.11.17, 2.7.11.21, 2.7.11.22, 2.7.11.24, 2.7.11.25, 2.7.11.30, 2.7.11.8, 2.7.11.9, 2.7.12.1, 2.7.12.2
   ATP + protein polypeptide chain ⇌ a phosphoprotein + ADP  (intracellular)
   Genes: MetaCyc_GCZI_347_MONOMER or MetaCyc_GCZI_359_MONOMER or MetaCyc_GCZI_602_MONOMER or MetaCyc_GCZI_604_MONOMER or MetaCyc_GCZI_815_MONOMER or MetaCyc_GCZI_834_MONOMER or MetaCyc_GCZI_1029_MONOMER or MetaCyc_GCZI_1069_MONOMER or MetaCyc_GCZI_1195_MONOMER or MetaCyc_GCZI_1470_MONOMER or MetaCyc_GCZI_1505_MONOMER or MetaCyc_GCZI_1633_MONOMER or MetaCyc_GCZI_1661_MONOMER or MetaCyc_GCZI_1746_MONOMER or MetaCyc_GCZI_1926_MONOMER or MetaCyc_GCZI_1975_MONOMER or MetaCyc_GCZI_2065_MONOMER or MetaCyc_GCZI_2089_MONOMER or MetaCyc_GCZI_2130_MONOMER or MetaCyc_GCZI_2378_MONOMER or MetaCyc_GCZI_2419_MONOMER or MetaCyc_GCZI_2751_MONOMER or MetaCyc_GCZI_2906_MONOMER or MetaCyc_GCZI_2967_MONOMER or MetaCyc_GCZI_2999_MONOMER or MetaCyc_GCZI_3154_MONOMER or MetaCyc_GCZI_3917_MONOMER or MetaCyc_GCZI_3919_MONOMER or MetaCyc_GCZI_3960_MONOMER or MetaCyc_GCZI_3964_MONOMER or MetaCyc_GCZI_4232_MONOMER or MetaCyc_GCZI_4258_MONOMER or MetaCyc_GCZI_4345_MONOMER or MetaCyc_GCZI_4403_MONOMER or MetaCyc_GCZI_4466_MONOMER or MetaCyc_GCZI_4607_MONOMER or MetaCyc_GCZI_4646_MONOMER or MetaCyc_GCZI_4914_MONOMER or MetaCyc_GCZI_5085_MONOMER or MetaCyc_GCZI_5086_MONOMER or MetaCyc_GCZI_5087_MONOMER or MetaCyc_GCZI_5263_MONOMER or MetaCyc_GCZI_5306_MONOMER or MetaCyc_GCZI_5307_MONOMER or MetaCyc_GCZI_5362_MONOMER or MetaCyc_GCZI_5773_MONOMER or MetaCyc_GCZI_5959_MONOMER or MetaCyc_GCZI_5992_MONOMER or MetaCyc_GCZI_6155_MONOMER or MetaCyc_GCZI_6156_MONOMER or MetaCyc_GCZI_6222_MONOMER or MetaCyc_GCZI_6288_MONOMER or MetaCyc_GCZI_6573_MONOMER or MetaCyc_GCZI_6718_MONOMER or MetaCyc_GCZI_6744_MONOMER or MetaCyc_GCZI_6831_MONOMER or MetaCyc_GCZI_6901_MONOMER or MetaCyc_GCZI_6907_MONOMER or MetaCyc_GCZI_7024_MONOMER or MetaCyc_GCZI_7047_MONOMER or MetaCyc_GCZI_7091_MONOMER or MetaCyc_GCZI_7122_MONOMER or MetaCyc_GCZI_7163_MONOMER or MetaCyc_GCZI_7193_MONOMER or MetaCyc_GCZI_7268_MONOMER or MetaCyc_GCZI_7321_MONOMER or MetaCyc_GCZI_7417_MONOMER or MetaCyc_GCZI_7550_MONOMER or MetaCyc_GCZI_7594_MONOMER or MetaCyc_GCZI_7597_MONOMER or MetaCyc_GCZI_7656_MONOMER or MetaCyc_GCZI_7708_MONOMER or MetaCyc_GCZI_7829_MONOMER or MetaCyc_GCZI_7868_MONOMER or MetaCyc_GCZI_7923_MONOMER or MetaCyc_GCZI_7948_MONOMER or MetaCyc_GCZI_7955_MONOMER or MetaCyc_GCZI_7990_MONOMER or MetaCyc_GCZI_7991_MONOMER or MetaCyc_GCZI_8003_MONOMER or MetaCyc_GCZI_8090_MONOMER or MetaCyc_GCZI_8093_MONOMER or MetaCyc_GCZI_8310_MONOMER or MetaCyc_GCZI_8362_MONOMER or MetaCyc_GCZI_4510_MONOMER or MetaCyc_GCZI_6497_MONOMER or MetaCyc_GCZI_29_MONOMER or MetaCyc_GCZI_454_MONOMER or MetaCyc_GCZI_1318_MONOMER or MetaCyc_GCZI_1409_MONOMER or MetaCyc_GCZI_1648_MONOMER or MetaCyc_GCZI_2269_MONOMER or MetaCyc_GCZI_3281_MONOMER or MetaCyc_GCZI_3320_MONOMER or MetaCyc_GCZI_5128_MONOMER or MetaCyc_GCZI_5329_MONOMER

924. Phosphoprotein phosphohydrolase, EC 3.1.3.16
   H2O + a phosphoprotein ⇌ protein polypeptide chain + phosphate  (intracellular)
   Genes: MetaCyc_GCZI_6216_MONOMER

925. MNXR61880_i, EC 2.3.2.8
   protein polypeptide chain + Arg-tRNA(Arg) ⇌ tRNA(Arg) + a [protein]-L-arginine  (intracellular)
   Genes: MetaCyc_GCZI_456_MONOMER

926. MNXR61518_i, EC 2.4.1.109
   a dolichyl β-D-mannosyl phosphate + protein polypeptide chain ⇌ a dolichyl phosphate + an O-D-mannosyl-protein  (intracellular)
   Genes: MetaCyc_GCZI_6247_MONOMER

927. MNXR20651_i, EC 2.7.4.1
   ATP + long chain polyphosphate ⇌ long chain polyphosphate + ADP  (intracellular)
   Genes: MetaCyc_GCZI_4081_MONOMER or MetaCyc_GCZI_6910_MONOMER

928. MNXR62052_i, EC 2.4.2.6
   a 2-deoxy-D-ribosyl-base + nucleobase ⇌ a 2-deoxy-D-ribosyl-base + nucleobase  (intracellular)
   Genes: MetaCyc_GCZI_6847_MONOMER

929. MNXR20759_i, EC 5.3.2.5
   H(+) + 5-(methylsulfanyl)-2,3-dioxopentyl phosphate(2-) ⇌ 5-(methylsulfanyl)-2,3-dioxopentyl phosphate(2-)  (intracellular)
   Genes: MetaCyc_GCZI_2912_MONOMER or MetaCyc_GCZI_5896_MONOMER

930. MNXR63593_i, EC 1.11.1.7
   hydrogen peroxide + 2 Betanidin ⇌ betanidin quinone + 2 H2O + Betanidin  (intracellular)
   Genes: MetaCyc_GCZI_4463_MONOMER